AGORA2 Eubacterium rectale ERR1203958: Purine catabolism
Organism: Eubacterium rectale ERR1203958
9 reactions and 8 genes.

1. 5aizc decarboxylase, EC 4.1.1.21
   5-amino-1-(5-phospho-D-ribosyl)imidazole-4-carboxylate + H+ -> 5-amino-1-(5-phospho-D-ribosyl)imidazole + CO2  (cytosol)
   Genes: (unknown gene and ERR1203958.contigs.RAST.CDS.649) or ERR1203958.contigs.RAST.CDS.649

2. Adenosine Deaminase, EC 3.5.4.4
   Adenosine + H2O + H+ -> Inosine + Ammonium  (cytosol)
   Genes: ERR1203958.contigs.RAST.CDS.1195

3. Purine-Nucleoside Phosphorylase (Inosine), EC 2.4.2.1, 2.4.2.15
   Inosine + phosphate <-> Hypoxanthine + alpha-D-Ribose 1-phosphate  (cytosol)
   Genes: ERR1203958.contigs.RAST.CDS.1197

4. Purine-Nucleoside Phosphorylase (Deoxyinosine), EC 2.4.2.1, 2.4.2.4
   Deoxyinosine + phosphate <-> 2-Deoxy-D-ribose 1-phosphate + Hypoxanthine  (cytosol)
   Genes: ERR1203958.contigs.RAST.CDS.1197

5. Purine-Nucleoside Phosphorylase (Deoxyadenosine), EC 2.4.2.1
   2-deoxyadenosine + phosphate <-> 2-Deoxy-D-ribose 1-phosphate + Adenine  (cytosol)
   Genes: ERR1203958.contigs.RAST.CDS.1197

6. Purine-Nucleoside Phosphorylase (Deoxyguanosine), EC 2.4.2.1, 2.4.2.4
   Deoxyguanosine + phosphate <-> 2-Deoxy-D-ribose 1-phosphate + Guanine  (cytosol)
   Genes: ERR1203958.contigs.RAST.CDS.1197

7. Purine-Nucleoside Phosphorylase (Guanosine), EC 2.4.2.1, 2.4.2.15
   Guanosine + phosphate <-> Guanine + alpha-D-Ribose 1-phosphate  (cytosol)
   Genes: ERR1203958.contigs.RAST.CDS.1197

8. xanthine phosphoribosyltransferase, EC 2.4.2.22, 2.4.2.8
   5-Phospho-alpha-D-ribose 1-diphosphate + Xanthine -> Diphosphate + Xanthosine 5-phosphate  (cytosol)
   Genes: ERR1203958.contigs.RAST.CDS.1585 or ERR1203958.contigs.RAST.CDS.3325

9. Xanthine:NAD+ Oxidoreductase, EC 1.17.1.4
   H2O + NAD+ + Xanthine -> H+ + NADH + Urate  (cytosol)
   Genes: ERR1203958.contigs.RAST.CDS.685 and ERR1203958.contigs.RAST.CDS.686 and ERR1203958.contigs.RAST.CDS.687